One subsystem of pcSecKmarx_NG (edkerk/pcSecYeastSpecies), a genome-scale metabolic model of an organism or community that the file does not name: 21501 reactions and 269 genes (part 29 of 104).
The model file names no subsystems; reactions are grouped by the subsystem or pathway that their identifiers have in BiGG, VMH, KEGG or MetaCyc, so a group may be only a fragment of its pathway.

reaction | equation | compartment | EC | gene rule | PMID
KLMA 60420 DSB ERAD misfold sec Kar2p complex | 12 H2O[endoplasmic reticulum] + 12 ATP [endoplasmic reticulum] + KLMA_60420_DSB [endoplasmic reticulum] -> 12 H+[endoplasmic reticulum] + 12 phosphate [endoplasmic reticulum] + 12 ADP [endoplasmic reticulum] + KLMA_60420_DSB_misf [endoplasmic reticulum] | several | - | - | -
KLMA_60420_DSB_s_COPII_normal_ERGL1A_sec_Sec12p_Sar1p_Sec23p_Sec24p_Erv29p_Bet1p_Bos1p_complex Pre budding complex forming for soluble proteins | H2O[endoplasmic reticulum] + GTP [endoplasmic reticulum] + KLMA_60420_DSB [endoplasmic reticulum] -> H+[endoplasmic reticulum] + GDP [endoplasmic reticulum] + phosphate [endoplasmic reticulum] + KLMA_60420_DSB_COP_coated [endoplasmic reticulum] | several | - | - | -
KLMA_60420_DSB_COPII_common_ERGLA_Sec12p_Sar1p_Sec23p_Sec24p_Erv29p COPII formation | KLMA_60420_DSB_COP_coated [endoplasmic reticulum] -> KLMA 60420 DSB COP coated [cytoplasm] | several | - | - | -
KLMA_60420_DSB_COPII_common_ERGLA_Ypt1p_Uso1p_bug1p_Bet3p_Bet5p_Trs20p_Trs23p_Trs31p_Trs33p COPII fusion | H2O [cytoplasm] + GTP [cytoplasm] + KLMA 60420 DSB COP coated [cytoplasm] -> H+ [cytoplasm] + phosphate [cytoplasm] + GDP [cytoplasm] + KLMA 60420 DSB[Golgi] [Golgi] | several | - | - | -
KLMA_60426_ERNG_FLI_NG_Cwh41p_complex ER Glycan trimming I | 3 H2O[endoplasmic reticulum] + KLMA_60426_G3M9 [endoplasmic reticulum] -> 3 D-glucose[endoplasmic reticulum] + KLMA_60426_G2M9 [endoplasmic reticulum] | several | - | - | -
KLMA_60426_ERNG_FLII_NG_Rot2p_complex ER Glycan trimming II | 3 H2O[endoplasmic reticulum] + KLMA_60426_G2M9 [endoplasmic reticulum] -> 3 D-glucose[endoplasmic reticulum] + KLMA_60426_G1M9 [endoplasmic reticulum] | several | - | - | -
KLMA_60426_ERNG_FLIII_NG_Rot2p_complex ER Glycan trimming III | 3 H2O[endoplasmic reticulum] + KLMA_60426_G1M9 [endoplasmic reticulum] -> 3 D-glucose[endoplasmic reticulum] + KLMA_60426_M9 [endoplasmic reticulum] | several | - | - | -
KLMA_60426_ERNG_FLIV_NG_Mns1p_complex ER demanosylation I | 3 H2O[endoplasmic reticulum] + KLMA_60426_M9 [endoplasmic reticulum] -> 3 D-mannose [endoplasmic reticulum] + KLMA_60426_M8 [endoplasmic reticulum] | several | - | - | -
KLMA_60426_M8_COPII_TransM_ERGL1B_sec_Sec12p_Sar1p_Sec23p_Sec24p_Bet1p_Bos1p_complex Pre budding complex forming for soluble proteins | H2O[endoplasmic reticulum] + GTP [endoplasmic reticulum] + KLMA_60426_M8 [endoplasmic reticulum] -> H+[endoplasmic reticulum] + GDP [endoplasmic reticulum] + phosphate [endoplasmic reticulum] + KLMA_60426_M8_COP_coated [endoplasmic reticulum] | several | - | - | -
KLMA_60426_M8_COPII_common_ERGLA_Sec12p_Sar1p_Sec23p_Sec24p_Erv29p COPII formation | KLMA_60426_M8_COP_coated [endoplasmic reticulum] -> KLMA 60426 M8 COP coated [cytoplasm] | several | - | - | -
KLMA_60426_M8_COPII_common_ERGLA_Ypt1p_Uso1p_bug1p_Bet3p_Bet5p_Trs20p_Trs23p_Trs31p_Trs33p COPII fusion | H2O [cytoplasm] + GTP [cytoplasm] + KLMA 60426 M8 COP coated [cytoplasm] -> H+ [cytoplasm] + phosphate [cytoplasm] + GDP [cytoplasm] + KLMA 60426 M8[Golgi] [Golgi] | several | - | - | -
KLMA 60426 M9 ERAD misfold sec Kar2p complex | 10 H2O[endoplasmic reticulum] + 10 ATP [endoplasmic reticulum] + KLMA_60426_M9 [endoplasmic reticulum] -> 10 H+[endoplasmic reticulum] + 10 phosphate [endoplasmic reticulum] + 10 ADP [endoplasmic reticulum] + KLMA_60426_M9_misf [endoplasmic reticulum] | several | - | - | -
KLMA_60426_M9_ER demanosylation_s_ERAD3A_sec_Mns1p_complex | 3 H2O[endoplasmic reticulum] + KLMA_60426_M9_misf_G1 [endoplasmic reticulum] -> 3 D-mannose [endoplasmic reticulum] + KLMA_60426_M9_misf_G2 [endoplasmic reticulum] | several | - | - | -
KLMA_60426_M9_ERNG_FL_NG_Htm1p_Pdi1P complex ER demanosylation | 3 H2O[endoplasmic reticulum] + KLMA_60426_M9_misf_G2 [endoplasmic reticulum] -> 3 D-mannose [endoplasmic reticulum] + KLMA_60426_M9_misf_G3 [endoplasmic reticulum] | several | - | - | -
KLMA 60426 M9 cycle accumulation sec acc kar2p complex | 100 H2O[endoplasmic reticulum] + 100 ATP [endoplasmic reticulum] + KLMA_60426_M9_misf2 [endoplasmic reticulum] -> 100 H+[endoplasmic reticulum] + 100 phosphate [endoplasmic reticulum] + 100 ADP [endoplasmic reticulum] + KLMA_60426_M9_misfolding_acc [endoplasmic reticulum] | several | - | - | -
KLMA_60455_OG_M1_ERNG_FLI_NG_Cwh41p_complex ER Glycan trimming I | 6 H2O[endoplasmic reticulum] + KLMA_60455_OG_M1_G3M9 [endoplasmic reticulum] -> 6 D-glucose[endoplasmic reticulum] + KLMA_60455_OG_M1_G2M9 [endoplasmic reticulum] | several | - | - | -
KLMA_60455_OG_M1_ERNG_FLII_NG_Rot2p_complex ER Glycan trimming II | 6 H2O[endoplasmic reticulum] + KLMA_60455_OG_M1_G2M9 [endoplasmic reticulum] -> 6 D-glucose[endoplasmic reticulum] + KLMA_60455_OG_M1_G1M9 [endoplasmic reticulum] | several | - | - | -
KLMA_60455_OG_M1_ERNG_FLIII_NG_Rot2p_complex ER Glycan trimming III | 6 H2O[endoplasmic reticulum] + KLMA_60455_OG_M1_G1M9 [endoplasmic reticulum] -> 6 D-glucose[endoplasmic reticulum] + KLMA_60455_OG_M1_M9 [endoplasmic reticulum] | several | - | - | -
KLMA_60455_OG_M1_ERNG_FLIV_NG_Mns1p_complex ER demanosylation I | 6 H2O[endoplasmic reticulum] + KLMA_60455_OG_M1_M9 [endoplasmic reticulum] -> 6 D-mannose [endoplasmic reticulum] + KLMA_60455_OG_M1_M8 [endoplasmic reticulum] | several | - | - | -
KLMA_60455_OG_M1_M8_COPII_TransM_ERGL1B_sec_Sec12p_Sar1p_Sec23p_Sec24p_Bet1p_Bos1p_complex Pre budding complex forming for soluble proteins | H2O[endoplasmic reticulum] + GTP [endoplasmic reticulum] + KLMA_60455_OG_M1_M8 [endoplasmic reticulum] -> H+[endoplasmic reticulum] + GDP [endoplasmic reticulum] + phosphate [endoplasmic reticulum] + KLMA_60455_OG_M1_M8_COP_coated [endoplasmic reticulum] | several | - | - | -
KLMA_60455_OG_M1_M8_COPII_common_ERGLA_Sec12p_Sar1p_Sec23p_Sec24p_Erv29p COPII formation | KLMA_60455_OG_M1_M8_COP_coated [endoplasmic reticulum] -> KLMA 60455 OG M1 M8 COP coated [cytoplasm] | several | - | - | -
KLMA_60455_OG_M1_M8_COPII_common_ERGLA_Ypt1p_Uso1p_bug1p_Bet3p_Bet5p_Trs20p_Trs23p_Trs31p_Trs33p COPII fusion | H2O [cytoplasm] + GTP [cytoplasm] + KLMA 60455 OG M1 M8 COP coated [cytoplasm] -> H+ [cytoplasm] + phosphate [cytoplasm] + GDP [cytoplasm] + KLMA 60455 OG M1 M8[Golgi] [Golgi] | several | - | - | -
KLMA 60455 OG M1 M9 ERAD misfold sec Kar2p complex | 16 H2O[endoplasmic reticulum] + 16 ATP [endoplasmic reticulum] + KLMA_60455_OG_M1_M9 [endoplasmic reticulum] -> 16 H+[endoplasmic reticulum] + 16 phosphate [endoplasmic reticulum] + 16 ADP [endoplasmic reticulum] + KLMA_60455_OG_M1_M9_misf [endoplasmic reticulum] | several | - | - | -
KLMA_40070_GPI_the luminal part of the protein is attached to a GPI anchor via a phosphoethanolaminethe luminal part of the protein is attached to a GPI anchor via a phosphoethanolamine_GPIR_complex | 6-O-2-O-((2-aminoethyl)phosphoryl)-alpha-D-mannosyl-(1-2)-{alpha-D-mannosyl-2-O-((2-aminoethyl)phosphoryl)-(1-2)-alpha-D-mannosyl-(1-6)-2-O-((2-aminoethyl)phosphoryl)-alpha-D-mannosyl-(1-4)-alpha-D-glucosaminyl}-O-acyl-1-phosphatidyl-1D-myo-inositol [endoplasmic reticulum] + KLMA_40070 [endoplasmic reticulum] -> H2O[endoplasmic reticulum] + KLMA_40070_GPI_G1 [endoplasmic reticulum] | several | - | - | -
KLMA_40070_GPI_removes the acyl chain from the inositol_Bst1p | KLMA_40070_GPI_G1 [endoplasmic reticulum] -> palmitate [endoplasmic reticulum membrane] + KLMA_40070_GPI_G2 [endoplasmic reticulum] | several | - | - | -
KLMA_60455_OG_M1_M9_ER demanosylation_s_ERAD3A_sec_Mns1p_complex | 6 H2O[endoplasmic reticulum] + KLMA_60455_OG_M1_M9_misf_G1 [endoplasmic reticulum] -> 6 D-mannose [endoplasmic reticulum] + KLMA_60455_OG_M1_M9_misf_G2 [endoplasmic reticulum] | several | - | - | -
KLMA_60455_OG_M1_M9_ERNG_FL_NG_Htm1p_Pdi1P complex ER demanosylation | 6 H2O[endoplasmic reticulum] + KLMA_60455_OG_M1_M9_misf_G2 [endoplasmic reticulum] -> 6 D-mannose [endoplasmic reticulum] + KLMA_60455_OG_M1_M9_misf_G3 [endoplasmic reticulum] | several | - | - | -
KLMA 60455 OG M1 M9 cycle accumulation sec acc kar2p complex | 160 H2O[endoplasmic reticulum] + 160 ATP [endoplasmic reticulum] + KLMA_60455_OG_M1_M9_misf2 [endoplasmic reticulum] -> 160 H+[endoplasmic reticulum] + 160 phosphate [endoplasmic reticulum] + 160 ADP [endoplasmic reticulum] + KLMA_60455_OG_M1_M9_misfolding_acc [endoplasmic reticulum] | several | - | - | -
KLMA 60457 ERAD misfold sec Kar2p complex | 6 H2O[endoplasmic reticulum] + 6 ATP [endoplasmic reticulum] + KLMA_60457 [endoplasmic reticulum] -> 6 H+[endoplasmic reticulum] + 6 phosphate [endoplasmic reticulum] + 6 ADP [endoplasmic reticulum] + KLMA_60457_misf [endoplasmic reticulum] | several | - | - | -
KLMA 60457 cycle accumulation sec acc kar2p complex | 60 H2O[endoplasmic reticulum] + 60 ATP [endoplasmic reticulum] + KLMA_60457_misf2 [endoplasmic reticulum] -> 60 H+[endoplasmic reticulum] + 60 phosphate [endoplasmic reticulum] + 60 ADP [endoplasmic reticulum] + KLMA_60457_misfolding_acc [endoplasmic reticulum] | several | - | - | -
KLMA_60457_s_COPII_normal_ERGL1A_sec_Sec12p_Sar1p_Sec23p_Sec24p_Erv29p_Bet1p_Bos1p_complex Pre budding complex forming for soluble proteins | H2O[endoplasmic reticulum] + GTP [endoplasmic reticulum] + KLMA_60457 [endoplasmic reticulum] -> H+[endoplasmic reticulum] + GDP [endoplasmic reticulum] + phosphate [endoplasmic reticulum] + KLMA_60457_COP_coated [endoplasmic reticulum] | several | - | - | -
KLMA_60457_COPII_common_ERGLA_Sec12p_Sar1p_Sec23p_Sec24p_Erv29p COPII formation | KLMA_60457_COP_coated [endoplasmic reticulum] -> KLMA 60457 COP coated [cytoplasm] | several | - | - | -
KLMA_60457_COPII_common_ERGLA_Ypt1p_Uso1p_bug1p_Bet3p_Bet5p_Trs20p_Trs23p_Trs31p_Trs33p COPII fusion | H2O [cytoplasm] + GTP [cytoplasm] + KLMA 60457 COP coated [cytoplasm] -> H+ [cytoplasm] + phosphate [cytoplasm] + GDP [cytoplasm] + KLMA_60457[Golgi] [Golgi] | several | - | - | -
KLMA 60465 ERAD misfold sec Kar2p complex | 21 H2O[endoplasmic reticulum] + 21 ATP [endoplasmic reticulum] + KLMA_60465 [endoplasmic reticulum] -> 21 H+[endoplasmic reticulum] + 21 phosphate [endoplasmic reticulum] + 21 ADP [endoplasmic reticulum] + KLMA_60465_misf [endoplasmic reticulum] | several | - | - | -
KLMA 60465 cycle accumulation sec acc kar2p complex | 210 H2O[endoplasmic reticulum] + 210 ATP [endoplasmic reticulum] + KLMA_60465_misf2 [endoplasmic reticulum] -> 210 H+[endoplasmic reticulum] + 210 phosphate [endoplasmic reticulum] + 210 ADP [endoplasmic reticulum] + KLMA_60465_misfolding_acc [endoplasmic reticulum] | several | - | - | -
KLMA_60465_COPII_TransM_ERGL1B_sec_Sec12p_Sar1p_Sec23p_Sec24p_Bet1p_Bos1p_complex Pre budding complex forming for soluble proteins | H2O[endoplasmic reticulum] + GTP [endoplasmic reticulum] + KLMA_60465 [endoplasmic reticulum] -> H+[endoplasmic reticulum] + GDP [endoplasmic reticulum] + phosphate [endoplasmic reticulum] + KLMA_60465_COP_coated [endoplasmic reticulum] | several | - | - | -
KLMA_60465_COPII_common_ERGLA_Sec12p_Sar1p_Sec23p_Sec24p_Erv29p COPII formation | KLMA_60465_COP_coated [endoplasmic reticulum] -> KLMA 60465 COP coated [cytoplasm] | several | - | - | -
KLMA_60465_COPII_common_ERGLA_Ypt1p_Uso1p_bug1p_Bet3p_Bet5p_Trs20p_Trs23p_Trs31p_Trs33p COPII fusion | H2O [cytoplasm] + GTP [cytoplasm] + KLMA 60465 COP coated [cytoplasm] -> H+ [cytoplasm] + phosphate [cytoplasm] + GDP [cytoplasm] + KLMA_60465[Golgi] [Golgi] | several | - | - | -
KLMA 60506 ERAD misfold sec Kar2p complex | 9 H2O[endoplasmic reticulum] + 9 ATP [endoplasmic reticulum] + KLMA_60506 [endoplasmic reticulum] -> 9 H+[endoplasmic reticulum] + 9 phosphate [endoplasmic reticulum] + 9 ADP [endoplasmic reticulum] + KLMA_60506_misf [endoplasmic reticulum] | several | - | - | -
KLMA 60506 cycle accumulation sec acc kar2p complex | 90 H2O[endoplasmic reticulum] + 90 ATP [endoplasmic reticulum] + KLMA_60506_misf2 [endoplasmic reticulum] -> 90 H+[endoplasmic reticulum] + 90 phosphate [endoplasmic reticulum] + 90 ADP [endoplasmic reticulum] + KLMA_60506_misfolding_acc [endoplasmic reticulum] | several | - | - | -
KLMA_60506_COPII_TransM_ERGL1B_sec_Sec12p_Sar1p_Sec23p_Sec24p_Bet1p_Bos1p_complex Pre budding complex forming for soluble proteins | H2O[endoplasmic reticulum] + GTP [endoplasmic reticulum] + KLMA_60506 [endoplasmic reticulum] -> H+[endoplasmic reticulum] + GDP [endoplasmic reticulum] + phosphate [endoplasmic reticulum] + KLMA_60506_COP_coated [endoplasmic reticulum] | several | - | - | -
KLMA_60506_COPII_common_ERGLA_Sec12p_Sar1p_Sec23p_Sec24p_Erv29p COPII formation | KLMA_60506_COP_coated [endoplasmic reticulum] -> KLMA 60506 COP coated [cytoplasm] | several | - | - | -
KLMA_60506_COPII_common_ERGLA_Ypt1p_Uso1p_bug1p_Bet3p_Bet5p_Trs20p_Trs23p_Trs31p_Trs33p COPII fusion | H2O [cytoplasm] + GTP [cytoplasm] + KLMA 60506 COP coated [cytoplasm] -> H+ [cytoplasm] + phosphate [cytoplasm] + GDP [cytoplasm] + KLMA_60506[Golgi] [Golgi] | several | - | - | -
KLMA 60507 ERAD misfold sec Kar2p complex | 20 H2O[endoplasmic reticulum] + 20 ATP [endoplasmic reticulum] + KLMA_60507 [endoplasmic reticulum] -> 20 H+[endoplasmic reticulum] + 20 phosphate [endoplasmic reticulum] + 20 ADP [endoplasmic reticulum] + KLMA_60507_misf [endoplasmic reticulum] | several | - | - | -
KLMA 60507 cycle accumulation sec acc kar2p complex | 200 H2O[endoplasmic reticulum] + 200 ATP [endoplasmic reticulum] + KLMA_60507_misf2 [endoplasmic reticulum] -> 200 H+[endoplasmic reticulum] + 200 phosphate [endoplasmic reticulum] + 200 ADP [endoplasmic reticulum] + KLMA_60507_misfolding_acc [endoplasmic reticulum] | several | - | - | -
KLMA_60507_COPII_TransM_ERGL1B_sec_Sec12p_Sar1p_Sec23p_Sec24p_Bet1p_Bos1p_complex Pre budding complex forming for soluble proteins | H2O[endoplasmic reticulum] + GTP [endoplasmic reticulum] + KLMA_60507 [endoplasmic reticulum] -> H+[endoplasmic reticulum] + GDP [endoplasmic reticulum] + phosphate [endoplasmic reticulum] + KLMA_60507_COP_coated [endoplasmic reticulum] | several | - | - | -
KLMA_60507_COPII_common_ERGLA_Sec12p_Sar1p_Sec23p_Sec24p_Erv29p COPII formation | KLMA_60507_COP_coated [endoplasmic reticulum] -> KLMA 60507 COP coated [cytoplasm] | several | - | - | -
KLMA_60507_COPII_common_ERGLA_Ypt1p_Uso1p_bug1p_Bet3p_Bet5p_Trs20p_Trs23p_Trs31p_Trs33p COPII fusion | H2O [cytoplasm] + GTP [cytoplasm] + KLMA 60507 COP coated [cytoplasm] -> H+ [cytoplasm] + phosphate [cytoplasm] + GDP [cytoplasm] + KLMA_60507[Golgi] [Golgi] | several | - | - | -
KLMA_60515_ERNG_FLI_NG_Cwh41p_complex ER Glycan trimming I | 2 H2O[endoplasmic reticulum] + KLMA_60515_G3M9 [endoplasmic reticulum] -> 2 D-glucose[endoplasmic reticulum] + KLMA_60515_G2M9 [endoplasmic reticulum] | several | - | - | -
KLMA_60515_ERNG_FLII_NG_Rot2p_complex ER Glycan trimming II | 2 H2O[endoplasmic reticulum] + KLMA_60515_G2M9 [endoplasmic reticulum] -> 2 D-glucose[endoplasmic reticulum] + KLMA_60515_G1M9 [endoplasmic reticulum] | several | - | - | -
KLMA_60515_ERNG_FLIII_NG_Rot2p_complex ER Glycan trimming III | 2 H2O[endoplasmic reticulum] + KLMA_60515_G1M9 [endoplasmic reticulum] -> 2 D-glucose[endoplasmic reticulum] + KLMA_60515_M9 [endoplasmic reticulum] | several | - | - | -
KLMA_60515_ERNG_FLIV_NG_Mns1p_complex ER demanosylation I | 2 H2O[endoplasmic reticulum] + KLMA_60515_M9 [endoplasmic reticulum] -> 2 D-mannose [endoplasmic reticulum] + KLMA_60515_M8 [endoplasmic reticulum] | several | - | - | -
KLMA_60515_M8_COPII_TransM_ERGL1B_sec_Sec12p_Sar1p_Sec23p_Sec24p_Bet1p_Bos1p_complex Pre budding complex forming for soluble proteins | H2O[endoplasmic reticulum] + GTP [endoplasmic reticulum] + KLMA_60515_M8 [endoplasmic reticulum] -> H+[endoplasmic reticulum] + GDP [endoplasmic reticulum] + phosphate [endoplasmic reticulum] + KLMA_60515_M8_COP_coated [endoplasmic reticulum] | several | - | - | -
KLMA_60515_M8_COPII_common_ERGLA_Sec12p_Sar1p_Sec23p_Sec24p_Erv29p COPII formation | KLMA_60515_M8_COP_coated [endoplasmic reticulum] -> KLMA 60515 M8 COP coated [cytoplasm] | several | - | - | -
KLMA_60515_M8_COPII_common_ERGLA_Ypt1p_Uso1p_bug1p_Bet3p_Bet5p_Trs20p_Trs23p_Trs31p_Trs33p COPII fusion | H2O [cytoplasm] + GTP [cytoplasm] + KLMA 60515 M8 COP coated [cytoplasm] -> H+ [cytoplasm] + phosphate [cytoplasm] + GDP [cytoplasm] + KLMA 60515 M8[Golgi] [Golgi] | several | - | - | -
KLMA 60515 M9 ERAD misfold sec Kar2p complex | 7 H2O[endoplasmic reticulum] + 7 ATP [endoplasmic reticulum] + KLMA_60515_M9 [endoplasmic reticulum] -> 7 H+[endoplasmic reticulum] + 7 phosphate [endoplasmic reticulum] + 7 ADP [endoplasmic reticulum] + KLMA_60515_M9_misf [endoplasmic reticulum] | several | - | - | -
KLMA_60515_M9_ER demanosylation_s_ERAD3A_sec_Mns1p_complex | 2 H2O[endoplasmic reticulum] + KLMA_60515_M9_misf_G1 [endoplasmic reticulum] -> 2 D-mannose [endoplasmic reticulum] + KLMA_60515_M9_misf_G2 [endoplasmic reticulum] | several | - | - | -
KLMA_60515_M9_ERNG_FL_NG_Htm1p_Pdi1P complex ER demanosylation | 2 H2O[endoplasmic reticulum] + KLMA_60515_M9_misf_G2 [endoplasmic reticulum] -> 2 D-mannose [endoplasmic reticulum] + KLMA_60515_M9_misf_G3 [endoplasmic reticulum] | several | - | - | -
KLMA 60515 M9 cycle accumulation sec acc kar2p complex | 70 H2O[endoplasmic reticulum] + 70 ATP [endoplasmic reticulum] + KLMA_60515_M9_misf2 [endoplasmic reticulum] -> 70 H+[endoplasmic reticulum] + 70 phosphate [endoplasmic reticulum] + 70 ADP [endoplasmic reticulum] + KLMA_60515_M9_misfolding_acc [endoplasmic reticulum] | several | - | - | -
KLMA_60520_ERNG_FLI_NG_Cwh41p_complex ER Glycan trimming I | 5 H2O[endoplasmic reticulum] + KLMA_60520_G3M9 [endoplasmic reticulum] -> 5 D-glucose[endoplasmic reticulum] + KLMA_60520_G2M9 [endoplasmic reticulum] | several | - | - | -
KLMA_60520_ERNG_FLII_NG_Rot2p_complex ER Glycan trimming II | 5 H2O[endoplasmic reticulum] + KLMA_60520_G2M9 [endoplasmic reticulum] -> 5 D-glucose[endoplasmic reticulum] + KLMA_60520_G1M9 [endoplasmic reticulum] | several | - | - | -
KLMA_60520_ERNG_FLIII_NG_Rot2p_complex ER Glycan trimming III | 5 H2O[endoplasmic reticulum] + KLMA_60520_G1M9 [endoplasmic reticulum] -> 5 D-glucose[endoplasmic reticulum] + KLMA_60520_M9 [endoplasmic reticulum] | several | - | - | -
KLMA_60520_ERNG_FLIV_NG_Mns1p_complex ER demanosylation I | 5 H2O[endoplasmic reticulum] + KLMA_60520_M9 [endoplasmic reticulum] -> 5 D-mannose [endoplasmic reticulum] + KLMA_60520_M8 [endoplasmic reticulum] | several | - | - | -
KLMA_60520_M8_COPII_TransM_ERGL1B_sec_Sec12p_Sar1p_Sec23p_Sec24p_Bet1p_Bos1p_complex Pre budding complex forming for soluble proteins | H2O[endoplasmic reticulum] + GTP [endoplasmic reticulum] + KLMA_60520_M8 [endoplasmic reticulum] -> H+[endoplasmic reticulum] + GDP [endoplasmic reticulum] + phosphate [endoplasmic reticulum] + KLMA_60520_M8_COP_coated [endoplasmic reticulum] | several | - | - | -
KLMA_60520_M8_COPII_common_ERGLA_Sec12p_Sar1p_Sec23p_Sec24p_Erv29p COPII formation | KLMA_60520_M8_COP_coated [endoplasmic reticulum] -> KLMA 60520 M8 COP coated [cytoplasm] | several | - | - | -
KLMA_60520_M8_COPII_common_ERGLA_Ypt1p_Uso1p_bug1p_Bet3p_Bet5p_Trs20p_Trs23p_Trs31p_Trs33p COPII fusion | H2O [cytoplasm] + GTP [cytoplasm] + KLMA 60520 M8 COP coated [cytoplasm] -> H+ [cytoplasm] + phosphate [cytoplasm] + GDP [cytoplasm] + KLMA 60520 M8[Golgi] [Golgi] | several | - | - | -
KLMA 60520 M9 ERAD misfold sec Kar2p complex | 17 H2O[endoplasmic reticulum] + 17 ATP [endoplasmic reticulum] + KLMA_60520_M9 [endoplasmic reticulum] -> 17 H+[endoplasmic reticulum] + 17 phosphate [endoplasmic reticulum] + 17 ADP [endoplasmic reticulum] + KLMA_60520_M9_misf [endoplasmic reticulum] | several | - | - | -
KLMA_60520_M9_ER demanosylation_s_ERAD3A_sec_Mns1p_complex | 5 H2O[endoplasmic reticulum] + KLMA_60520_M9_misf_G1 [endoplasmic reticulum] -> 5 D-mannose [endoplasmic reticulum] + KLMA_60520_M9_misf_G2 [endoplasmic reticulum] | several | - | - | -
KLMA_60520_M9_ERNG_FL_NG_Htm1p_Pdi1P complex ER demanosylation | 5 H2O[endoplasmic reticulum] + KLMA_60520_M9_misf_G2 [endoplasmic reticulum] -> 5 D-mannose [endoplasmic reticulum] + KLMA_60520_M9_misf_G3 [endoplasmic reticulum] | several | - | - | -
KLMA 60520 M9 cycle accumulation sec acc kar2p complex | 170 H2O[endoplasmic reticulum] + 170 ATP [endoplasmic reticulum] + KLMA_60520_M9_misf2 [endoplasmic reticulum] -> 170 H+[endoplasmic reticulum] + 170 phosphate [endoplasmic reticulum] + 170 ADP [endoplasmic reticulum] + KLMA_60520_M9_misfolding_acc [endoplasmic reticulum] | several | - | - | -
KLMA 60531 ERAD misfold sec Kar2p complex | 8 H2O[endoplasmic reticulum] + 8 ATP [endoplasmic reticulum] + KLMA_60531 [endoplasmic reticulum] -> 8 H+[endoplasmic reticulum] + 8 phosphate [endoplasmic reticulum] + 8 ADP [endoplasmic reticulum] + KLMA_60531_misf [endoplasmic reticulum] | several | - | - | -
KLMA 60531 cycle accumulation sec acc kar2p complex | 80 H2O[endoplasmic reticulum] + 80 ATP [endoplasmic reticulum] + KLMA_60531_misf2 [endoplasmic reticulum] -> 80 H+[endoplasmic reticulum] + 80 phosphate [endoplasmic reticulum] + 80 ADP [endoplasmic reticulum] + KLMA_60531_misfolding_acc [endoplasmic reticulum] | several | - | - | -
KLMA_60531_COPII_TransM_ERGL1B_sec_Sec12p_Sar1p_Sec23p_Sec24p_Bet1p_Bos1p_complex Pre budding complex forming for soluble proteins | H2O[endoplasmic reticulum] + GTP [endoplasmic reticulum] + KLMA_60531 [endoplasmic reticulum] -> H+[endoplasmic reticulum] + GDP [endoplasmic reticulum] + phosphate [endoplasmic reticulum] + KLMA_60531_COP_coated [endoplasmic reticulum] | several | - | - | -
KLMA_60531_COPII_common_ERGLA_Sec12p_Sar1p_Sec23p_Sec24p_Erv29p COPII formation | KLMA_60531_COP_coated [endoplasmic reticulum] -> KLMA 60531 COP coated [cytoplasm] | several | - | - | -
KLMA_60531_COPII_common_ERGLA_Ypt1p_Uso1p_bug1p_Bet3p_Bet5p_Trs20p_Trs23p_Trs31p_Trs33p COPII fusion | H2O [cytoplasm] + GTP [cytoplasm] + KLMA 60531 COP coated [cytoplasm] -> H+ [cytoplasm] + phosphate [cytoplasm] + GDP [cytoplasm] + KLMA_60531[Golgi] [Golgi] | several | - | - | -
KLMA 60542 ERAD misfold sec Kar2p complex | 7 H2O[endoplasmic reticulum] + 7 ATP [endoplasmic reticulum] + KLMA_60542 [endoplasmic reticulum] -> 7 H+[endoplasmic reticulum] + 7 phosphate [endoplasmic reticulum] + 7 ADP [endoplasmic reticulum] + KLMA_60542_misf [endoplasmic reticulum] | several | - | - | -
KLMA 60542 cycle accumulation sec acc kar2p complex | 70 H2O[endoplasmic reticulum] + 70 ATP [endoplasmic reticulum] + KLMA_60542_misf2 [endoplasmic reticulum] -> 70 H+[endoplasmic reticulum] + 70 phosphate [endoplasmic reticulum] + 70 ADP [endoplasmic reticulum] + KLMA_60542_misfolding_acc [endoplasmic reticulum] | several | - | - | -
KLMA_60542_s_COPII_normal_ERGL1A_sec_Sec12p_Sar1p_Sec23p_Sec24p_Erv29p_Bet1p_Bos1p_complex Pre budding complex forming for soluble proteins | H2O[endoplasmic reticulum] + GTP [endoplasmic reticulum] + KLMA_60542 [endoplasmic reticulum] -> H+[endoplasmic reticulum] + GDP [endoplasmic reticulum] + phosphate [endoplasmic reticulum] + KLMA_60542_COP_coated [endoplasmic reticulum] | several | - | - | -
KLMA_60542_COPII_common_ERGLA_Sec12p_Sar1p_Sec23p_Sec24p_Erv29p COPII formation | KLMA_60542_COP_coated [endoplasmic reticulum] -> KLMA 60542 COP coated [cytoplasm] | several | - | - | -
KLMA_60542_COPII_common_ERGLA_Ypt1p_Uso1p_bug1p_Bet3p_Bet5p_Trs20p_Trs23p_Trs31p_Trs33p COPII fusion | H2O [cytoplasm] + GTP [cytoplasm] + KLMA 60542 COP coated [cytoplasm] -> H+ [cytoplasm] + phosphate [cytoplasm] + GDP [cytoplasm] + KLMA_60542[Golgi] [Golgi] | several | - | - | -
KLMA 60553 OG M1 ERAD misfold sec Kar2p complex | 14 H2O[endoplasmic reticulum] + 14 ATP [endoplasmic reticulum] + KLMA_60553_OG_M1 [endoplasmic reticulum] -> 14 H+[endoplasmic reticulum] + 14 phosphate [endoplasmic reticulum] + 14 ADP [endoplasmic reticulum] + KLMA_60553_OG_M1_misf [endoplasmic reticulum] | several | - | - | -
KLMA 60553 OG M1 cycle accumulation sec acc kar2p complex | 140 H2O[endoplasmic reticulum] + 140 ATP [endoplasmic reticulum] + KLMA_60553_OG_M1_misf2 [endoplasmic reticulum] -> 140 H+[endoplasmic reticulum] + 140 phosphate [endoplasmic reticulum] + 140 ADP [endoplasmic reticulum] + KLMA_60553_OG_M1_misfolding_acc [endoplasmic reticulum] | several | - | - | -
KLMA_60553_OG_M1_s_COPII_normal_ERGL1A_sec_Sec12p_Sar1p_Sec23p_Sec24p_Erv29p_Bet1p_Bos1p_complex Pre budding complex forming for soluble proteins | H2O[endoplasmic reticulum] + GTP [endoplasmic reticulum] + KLMA_60553_OG_M1 [endoplasmic reticulum] -> H+[endoplasmic reticulum] + GDP [endoplasmic reticulum] + phosphate [endoplasmic reticulum] + KLMA_60553_OG_M1_COP_coated [endoplasmic reticulum] | several | - | - | -
KLMA_60553_OG_M1_COPII_common_ERGLA_Sec12p_Sar1p_Sec23p_Sec24p_Erv29p COPII formation | KLMA_60553_OG_M1_COP_coated [endoplasmic reticulum] -> KLMA 60553 OG M1 COP coated [cytoplasm] | several | - | - | -
KLMA_60553_OG_M1_COPII_common_ERGLA_Ypt1p_Uso1p_bug1p_Bet3p_Bet5p_Trs20p_Trs23p_Trs31p_Trs33p COPII fusion | H2O [cytoplasm] + GTP [cytoplasm] + KLMA 60553 OG M1 COP coated [cytoplasm] -> H+ [cytoplasm] + phosphate [cytoplasm] + GDP [cytoplasm] + KLMA 60553 OG M1[Golgi] [Golgi] | several | - | - | -
KLMA 60556 ERAD misfold sec Kar2p complex | 15 H2O[endoplasmic reticulum] + 15 ATP [endoplasmic reticulum] + KLMA_60556 [endoplasmic reticulum] -> 15 H+[endoplasmic reticulum] + 15 phosphate [endoplasmic reticulum] + 15 ADP [endoplasmic reticulum] + KLMA_60556_misf [endoplasmic reticulum] | several | - | - | -
KLMA 60556 cycle accumulation sec acc kar2p complex | 150 H2O[endoplasmic reticulum] + 150 ATP [endoplasmic reticulum] + KLMA_60556_misf2 [endoplasmic reticulum] -> 150 H+[endoplasmic reticulum] + 150 phosphate [endoplasmic reticulum] + 150 ADP [endoplasmic reticulum] + KLMA_60556_misfolding_acc [endoplasmic reticulum] | several | - | - | -
KLMA_60556_COPII_TransM_ERGL1B_sec_Sec12p_Sar1p_Sec23p_Sec24p_Bet1p_Bos1p_complex Pre budding complex forming for soluble proteins | H2O[endoplasmic reticulum] + GTP [endoplasmic reticulum] + KLMA_60556 [endoplasmic reticulum] -> H+[endoplasmic reticulum] + GDP [endoplasmic reticulum] + phosphate [endoplasmic reticulum] + KLMA_60556_COP_coated [endoplasmic reticulum] | several | - | - | -
KLMA_60556_COPII_common_ERGLA_Sec12p_Sar1p_Sec23p_Sec24p_Erv29p COPII formation | KLMA_60556_COP_coated [endoplasmic reticulum] -> KLMA 60556 COP coated [cytoplasm] | several | - | - | -
KLMA_60556_COPII_common_ERGLA_Ypt1p_Uso1p_bug1p_Bet3p_Bet5p_Trs20p_Trs23p_Trs31p_Trs33p COPII fusion | H2O [cytoplasm] + GTP [cytoplasm] + KLMA 60556 COP coated [cytoplasm] -> H+ [cytoplasm] + phosphate [cytoplasm] + GDP [cytoplasm] + KLMA_60556[Golgi] [Golgi] | several | - | - | -
KLMA_60558_ERNG_FLI_NG_Cwh41p_complex ER Glycan trimming I | 3 H2O[endoplasmic reticulum] + KLMA_60558_G3M9 [endoplasmic reticulum] -> 3 D-glucose[endoplasmic reticulum] + KLMA_60558_G2M9 [endoplasmic reticulum] | several | - | - | -
KLMA_60558_ERNG_FLII_NG_Rot2p_complex ER Glycan trimming II | 3 H2O[endoplasmic reticulum] + KLMA_60558_G2M9 [endoplasmic reticulum] -> 3 D-glucose[endoplasmic reticulum] + KLMA_60558_G1M9 [endoplasmic reticulum] | several | - | - | -
KLMA_60558_ERNG_FLIII_NG_Rot2p_complex ER Glycan trimming III | 3 H2O[endoplasmic reticulum] + KLMA_60558_G1M9 [endoplasmic reticulum] -> 3 D-glucose[endoplasmic reticulum] + KLMA_60558_M9 [endoplasmic reticulum] | several | - | - | -
KLMA_60558_ERNG_FLIV_NG_Mns1p_complex ER demanosylation I | 3 H2O[endoplasmic reticulum] + KLMA_60558_M9 [endoplasmic reticulum] -> 3 D-mannose [endoplasmic reticulum] + KLMA_60558_M8 [endoplasmic reticulum] | several | - | - | -
KLMA_60558_M8_COPII_TransM_ERGL1B_sec_Sec12p_Sar1p_Sec23p_Sec24p_Bet1p_Bos1p_complex Pre budding complex forming for soluble proteins | H2O[endoplasmic reticulum] + GTP [endoplasmic reticulum] + KLMA_60558_M8 [endoplasmic reticulum] -> H+[endoplasmic reticulum] + GDP [endoplasmic reticulum] + phosphate [endoplasmic reticulum] + KLMA_60558_M8_COP_coated [endoplasmic reticulum] | several | - | - | -
KLMA_60558_M8_COPII_common_ERGLA_Sec12p_Sar1p_Sec23p_Sec24p_Erv29p COPII formation | KLMA_60558_M8_COP_coated [endoplasmic reticulum] -> KLMA 60558 M8 COP coated [cytoplasm] | several | - | - | -
KLMA_60558_M8_COPII_common_ERGLA_Ypt1p_Uso1p_bug1p_Bet3p_Bet5p_Trs20p_Trs23p_Trs31p_Trs33p COPII fusion | H2O [cytoplasm] + GTP [cytoplasm] + KLMA 60558 M8 COP coated [cytoplasm] -> H+ [cytoplasm] + phosphate [cytoplasm] + GDP [cytoplasm] + KLMA 60558 M8[Golgi] [Golgi] | several | - | - | -
KLMA 60558 M9 ERAD misfold sec Kar2p complex | 14 H2O[endoplasmic reticulum] + 14 ATP [endoplasmic reticulum] + KLMA_60558_M9 [endoplasmic reticulum] -> 14 H+[endoplasmic reticulum] + 14 phosphate [endoplasmic reticulum] + 14 ADP [endoplasmic reticulum] + KLMA_60558_M9_misf [endoplasmic reticulum] | several | - | - | -
KLMA_40152_GPI_the luminal part of the protein is attached to a GPI anchor via a phosphoethanolaminethe luminal part of the protein is attached to a GPI anchor via a phosphoethanolamine_GPIR_complex | 6-O-2-O-((2-aminoethyl)phosphoryl)-alpha-D-mannosyl-(1-2)-{alpha-D-mannosyl-2-O-((2-aminoethyl)phosphoryl)-(1-2)-alpha-D-mannosyl-(1-6)-2-O-((2-aminoethyl)phosphoryl)-alpha-D-mannosyl-(1-4)-alpha-D-glucosaminyl}-O-acyl-1-phosphatidyl-1D-myo-inositol [endoplasmic reticulum] + KLMA_40152 [endoplasmic reticulum] -> H2O[endoplasmic reticulum] + KLMA_40152_GPI_G1 [endoplasmic reticulum] | several | - | - | -
KLMA_40152_GPI_removes the acyl chain from the inositol_Bst1p | KLMA_40152_GPI_G1 [endoplasmic reticulum] -> palmitate [endoplasmic reticulum membrane] + KLMA_40152_GPI_G2 [endoplasmic reticulum] | several | - | - | -
KLMA_60558_M9_ER demanosylation_s_ERAD3A_sec_Mns1p_complex | 3 H2O[endoplasmic reticulum] + KLMA_60558_M9_misf_G1 [endoplasmic reticulum] -> 3 D-mannose [endoplasmic reticulum] + KLMA_60558_M9_misf_G2 [endoplasmic reticulum] | several | - | - | -
KLMA_60558_M9_ERNG_FL_NG_Htm1p_Pdi1P complex ER demanosylation | 3 H2O[endoplasmic reticulum] + KLMA_60558_M9_misf_G2 [endoplasmic reticulum] -> 3 D-mannose [endoplasmic reticulum] + KLMA_60558_M9_misf_G3 [endoplasmic reticulum] | several | - | - | -
KLMA 60558 M9 cycle accumulation sec acc kar2p complex | 140 H2O[endoplasmic reticulum] + 140 ATP [endoplasmic reticulum] + KLMA_60558_M9_misf2 [endoplasmic reticulum] -> 140 H+[endoplasmic reticulum] + 140 phosphate [endoplasmic reticulum] + 140 ADP [endoplasmic reticulum] + KLMA_60558_M9_misfolding_acc [endoplasmic reticulum] | several | - | - | -
KLMA_70001_ERNG_FLI_NG_Cwh41p_complex ER Glycan trimming I | 3 H2O[endoplasmic reticulum] + KLMA_70001_G3M9 [endoplasmic reticulum] -> 3 D-glucose[endoplasmic reticulum] + KLMA_70001_G2M9 [endoplasmic reticulum] | several | - | - | -
KLMA_70001_ERNG_FLII_NG_Rot2p_complex ER Glycan trimming II | 3 H2O[endoplasmic reticulum] + KLMA_70001_G2M9 [endoplasmic reticulum] -> 3 D-glucose[endoplasmic reticulum] + KLMA_70001_G1M9 [endoplasmic reticulum] | several | - | - | -
KLMA_70001_ERNG_FLIII_NG_Rot2p_complex ER Glycan trimming III | 3 H2O[endoplasmic reticulum] + KLMA_70001_G1M9 [endoplasmic reticulum] -> 3 D-glucose[endoplasmic reticulum] + KLMA_70001_M9 [endoplasmic reticulum] | several | - | - | -
KLMA_70001_ERNG_FLIV_NG_Mns1p_complex ER demanosylation I | 3 H2O[endoplasmic reticulum] + KLMA_70001_M9 [endoplasmic reticulum] -> 3 D-mannose [endoplasmic reticulum] + KLMA_70001_M8 [endoplasmic reticulum] | several | - | - | -
KLMA_70001_M8_COPII_TransM_ERGL1B_sec_Sec12p_Sar1p_Sec23p_Sec24p_Bet1p_Bos1p_complex Pre budding complex forming for soluble proteins | H2O[endoplasmic reticulum] + GTP [endoplasmic reticulum] + KLMA_70001_M8 [endoplasmic reticulum] -> H+[endoplasmic reticulum] + GDP [endoplasmic reticulum] + phosphate [endoplasmic reticulum] + KLMA_70001_M8_COP_coated [endoplasmic reticulum] | several | - | - | -
KLMA_70001_M8_COPII_common_ERGLA_Sec12p_Sar1p_Sec23p_Sec24p_Erv29p COPII formation | KLMA_70001_M8_COP_coated [endoplasmic reticulum] -> KLMA 70001 M8 COP coated [cytoplasm] | several | - | - | -
KLMA_70001_M8_COPII_common_ERGLA_Ypt1p_Uso1p_bug1p_Bet3p_Bet5p_Trs20p_Trs23p_Trs31p_Trs33p COPII fusion | H2O [cytoplasm] + GTP [cytoplasm] + KLMA 70001 M8 COP coated [cytoplasm] -> H+ [cytoplasm] + phosphate [cytoplasm] + GDP [cytoplasm] + KLMA 70001 M8[Golgi] [Golgi] | several | - | - | -
KLMA 70001 M9 ERAD misfold sec Kar2p complex | 14 H2O[endoplasmic reticulum] + 14 ATP [endoplasmic reticulum] + KLMA_70001_M9 [endoplasmic reticulum] -> 14 H+[endoplasmic reticulum] + 14 phosphate [endoplasmic reticulum] + 14 ADP [endoplasmic reticulum] + KLMA_70001_M9_misf [endoplasmic reticulum] | several | - | - | -
KLMA_70001_M9_ER demanosylation_s_ERAD3A_sec_Mns1p_complex | 3 H2O[endoplasmic reticulum] + KLMA_70001_M9_misf_G1 [endoplasmic reticulum] -> 3 D-mannose [endoplasmic reticulum] + KLMA_70001_M9_misf_G2 [endoplasmic reticulum] | several | - | - | -
KLMA_70001_M9_ERNG_FL_NG_Htm1p_Pdi1P complex ER demanosylation | 3 H2O[endoplasmic reticulum] + KLMA_70001_M9_misf_G2 [endoplasmic reticulum] -> 3 D-mannose [endoplasmic reticulum] + KLMA_70001_M9_misf_G3 [endoplasmic reticulum] | several | - | - | -
KLMA 70001 M9 cycle accumulation sec acc kar2p complex | 140 H2O[endoplasmic reticulum] + 140 ATP [endoplasmic reticulum] + KLMA_70001_M9_misf2 [endoplasmic reticulum] -> 140 H+[endoplasmic reticulum] + 140 phosphate [endoplasmic reticulum] + 140 ADP [endoplasmic reticulum] + KLMA_70001_M9_misfolding_acc [endoplasmic reticulum] | several | - | - | -
KLMA_70003_OG_M1_ERNG_FLI_NG_Cwh41p_complex ER Glycan trimming I | 2 H2O[endoplasmic reticulum] + KLMA_70003_OG_M1_G3M9 [endoplasmic reticulum] -> 2 D-glucose[endoplasmic reticulum] + KLMA_70003_OG_M1_G2M9 [endoplasmic reticulum] | several | - | - | -
KLMA_70003_OG_M1_ERNG_FLII_NG_Rot2p_complex ER Glycan trimming II | 2 H2O[endoplasmic reticulum] + KLMA_70003_OG_M1_G2M9 [endoplasmic reticulum] -> 2 D-glucose[endoplasmic reticulum] + KLMA_70003_OG_M1_G1M9 [endoplasmic reticulum] | several | - | - | -
KLMA_70003_OG_M1_ERNG_FLIII_NG_Rot2p_complex ER Glycan trimming III | 2 H2O[endoplasmic reticulum] + KLMA_70003_OG_M1_G1M9 [endoplasmic reticulum] -> 2 D-glucose[endoplasmic reticulum] + KLMA_70003_OG_M1_M9 [endoplasmic reticulum] | several | - | - | -
KLMA_70003_OG_M1_ERNG_FLIV_NG_Mns1p_complex ER demanosylation I | 2 H2O[endoplasmic reticulum] + KLMA_70003_OG_M1_M9 [endoplasmic reticulum] -> 2 D-mannose [endoplasmic reticulum] + KLMA_70003_OG_M1_M8 [endoplasmic reticulum] | several | - | - | -
KLMA_70003_OG_M1_M8_COPII_TransM_ERGL1B_sec_Sec12p_Sar1p_Sec23p_Sec24p_Bet1p_Bos1p_complex Pre budding complex forming for soluble proteins | H2O[endoplasmic reticulum] + GTP [endoplasmic reticulum] + KLMA_70003_OG_M1_M8 [endoplasmic reticulum] -> H+[endoplasmic reticulum] + GDP [endoplasmic reticulum] + phosphate [endoplasmic reticulum] + KLMA_70003_OG_M1_M8_COP_coated [endoplasmic reticulum] | several | - | - | -
KLMA_70003_OG_M1_M8_COPII_common_ERGLA_Sec12p_Sar1p_Sec23p_Sec24p_Erv29p COPII formation | KLMA_70003_OG_M1_M8_COP_coated [endoplasmic reticulum] -> KLMA 70003 OG M1 M8 COP coated [cytoplasm] | several | - | - | -
KLMA_70003_OG_M1_M8_COPII_common_ERGLA_Ypt1p_Uso1p_bug1p_Bet3p_Bet5p_Trs20p_Trs23p_Trs31p_Trs33p COPII fusion | H2O [cytoplasm] + GTP [cytoplasm] + KLMA 70003 OG M1 M8 COP coated [cytoplasm] -> H+ [cytoplasm] + phosphate [cytoplasm] + GDP [cytoplasm] + KLMA 70003 OG M1 M8[Golgi] [Golgi] | several | - | - | -
KLMA 70003 OG M1 M9 ERAD misfold sec Kar2p complex | 13 H2O[endoplasmic reticulum] + 13 ATP [endoplasmic reticulum] + KLMA_70003_OG_M1_M9 [endoplasmic reticulum] -> 13 H+[endoplasmic reticulum] + 13 phosphate [endoplasmic reticulum] + 13 ADP [endoplasmic reticulum] + KLMA_70003_OG_M1_M9_misf [endoplasmic reticulum] | several | - | - | -
KLMA_70003_OG_M1_M9_ER demanosylation_s_ERAD3A_sec_Mns1p_complex | 2 H2O[endoplasmic reticulum] + KLMA_70003_OG_M1_M9_misf_G1 [endoplasmic reticulum] -> 2 D-mannose [endoplasmic reticulum] + KLMA_70003_OG_M1_M9_misf_G2 [endoplasmic reticulum] | several | - | - | -
KLMA_70003_OG_M1_M9_ERNG_FL_NG_Htm1p_Pdi1P complex ER demanosylation | 2 H2O[endoplasmic reticulum] + KLMA_70003_OG_M1_M9_misf_G2 [endoplasmic reticulum] -> 2 D-mannose [endoplasmic reticulum] + KLMA_70003_OG_M1_M9_misf_G3 [endoplasmic reticulum] | several | - | - | -
KLMA 70003 OG M1 M9 cycle accumulation sec acc kar2p complex | 130 H2O[endoplasmic reticulum] + 130 ATP [endoplasmic reticulum] + KLMA_70003_OG_M1_M9_misf2 [endoplasmic reticulum] -> 130 H+[endoplasmic reticulum] + 130 phosphate [endoplasmic reticulum] + 130 ADP [endoplasmic reticulum] + KLMA_70003_OG_M1_M9_misfolding_acc [endoplasmic reticulum] | several | - | - | -
KLMA 70007 ERAD misfold sec Kar2p complex | 13 H2O[endoplasmic reticulum] + 13 ATP [endoplasmic reticulum] + KLMA_70007 [endoplasmic reticulum] -> 13 H+[endoplasmic reticulum] + 13 phosphate [endoplasmic reticulum] + 13 ADP [endoplasmic reticulum] + KLMA_70007_misf [endoplasmic reticulum] | several | - | - | -
KLMA 70007 cycle accumulation sec acc kar2p complex | 130 H2O[endoplasmic reticulum] + 130 ATP [endoplasmic reticulum] + KLMA_70007_misf2 [endoplasmic reticulum] -> 130 H+[endoplasmic reticulum] + 130 phosphate [endoplasmic reticulum] + 130 ADP [endoplasmic reticulum] + KLMA_70007_misfolding_acc [endoplasmic reticulum] | several | - | - | -
KLMA_70007_COPII_TransM_ERGL1B_sec_Sec12p_Sar1p_Sec23p_Sec24p_Bet1p_Bos1p_complex Pre budding complex forming for soluble proteins | H2O[endoplasmic reticulum] + GTP [endoplasmic reticulum] + KLMA_70007 [endoplasmic reticulum] -> H+[endoplasmic reticulum] + GDP [endoplasmic reticulum] + phosphate [endoplasmic reticulum] + KLMA_70007_COP_coated [endoplasmic reticulum] | several | - | - | -
KLMA_70007_COPII_common_ERGLA_Sec12p_Sar1p_Sec23p_Sec24p_Erv29p COPII formation | KLMA_70007_COP_coated [endoplasmic reticulum] -> KLMA 70007 COP coated [cytoplasm] | several | - | - | -

Subsystem: Transport